glycine synthesis in Arabidopsis thaliana
Subsystem of Arnold2014_fum2_Cntl_Loopless_Rmax (HAHerrmann/FluxSamplingCol0Fum2), a genome-scale metabolic model of Arabidopsis thaliana. It holds 7 reactions and 17 genes.

- Threonine → Acetaldehyde + Glycine in the cytosol. Thr aldolase (EC 4.1.2.5), encoded by THA1 [AT1G08630].
- H2O, water + NAD+ + Acetaldehyde → NADH + Acetate + H+, proton in the cytosol. ACD oxidoreductase (EC 1.2.1.3), encoded by ALDH22A1 [AT3G66658] or ALDH2C4 [AT3G24503] or ALDH3F1 [AT4G36250] or ALDH3H1 [AT1G44170] or ALDH7B4 [AT1G54100].
- 2 Hydrogen peroxide → 2 H2O, water + O2, oxygen in the chloroplast. Catalase (EC 1.11.1.6), encoded by 4*(CAT3 [AT1G20620] or CAT1 [AT1G20630] or CAT2 [AT4G35090]).
- O2, oxygen + Glycolate → Glyoxylate + Hydrogen peroxide in the chloroplast. GCA oxidase (EC 1.1.3.15), encoded by GOX1 [AT3G14420] or GOX2 [AT3G14415].
- Glyoxylate + Serine → Hydroxypyruvate + Glycine in the chloroplast. Ser:GLX aminotransferase (EC 2.6.1.45), encoded by 2*(AGT [AT2G13360].
- H+, proton + NADH + Hydroxypyruvate → NAD+ + Glycerate in the chloroplast. GCEA dehydrogenase (EC 1.1.1.29), encoded by HPR [AT1G68010].
- Glyoxylate + Glutamate → alpha-Ketoglutarate, 2-Oxoglutarate + Glycine in the chloroplast. Glu:GLX aminotransferase (EC 2.6.1.4), encoded by GGT1 [AT1G23310] or AOAT2 [AT1G70580]. Closed in the default model.